One subsystem of SRR9220223.asm1 (Gibbons-Lab/2021_microbiome_course_data), a genome-scale metabolic model of an organism or community that the file does not name: 141 reactions and 16 genes.
The model file names no subsystems; reactions are grouped by the subsystem or pathway that their identifiers have in BiGG, VMH, KEGG or MetaCyc, so a group may be only a fragment of its pathway.

1. 3R 3 Hydroxypentanoyl CoA reductase
   3-Hydroxypentoyl-CoA + Nicotinamide adenine dinucleotide phosphate => 3 Oxopentanoyl CoA + H+ + Nicotinamide adenine dinucleotide phosphate - reduced  (cytosol)
   Genes: k141_99_91

2. 3 Oxopentanoyl CoA thiolase
   3 Oxopentanoyl CoA + Coenzyme A => Acetyl-CoA + Propanoyl-CoA  (cytosol)
   Genes: k141_99_90

3. Fatty acid synthase  n C80   lumped reaction, EC 2.3.1.85
   Acetyl-CoA + 8 H+ + 3 Malonyl CoA + 6 Nicotinamide adenine dinucleotide phosphate - reduced => 3 CO2 + 4 Coenzyme A + 2 H2O + 6 Nicotinamide adenine dinucleotide phosphate + Octanoate (n-C8:0)  (cytosol)
   Genes: k141_21_13 and k141_87_23
   MetaNetX MNXR99416

4. Fatty acid synthase  n C100, EC 2.3.1.85
   3 H+ + Malonyl CoA + 2 Nicotinamide adenine dinucleotide phosphate - reduced + Octanoate (n-C8:0) => CO2 + Coenzyme A + Decanoate (n-C10:0) + H2O + 2 Nicotinamide adenine dinucleotide phosphate  (cytosol)
   Genes: k141_21_13 and k141_87_23
   MetaNetX MNXR99382

5. Fatty acid synthase  n C120, EC 2.3.1.85
   Decanoate (n-C10:0) + 3 H+ + Malonyl CoA + 2 Nicotinamide adenine dinucleotide phosphate - reduced => CO2 + Coenzyme A + Dodecanoate (n-C12:0) + H2O + 2 Nicotinamide adenine dinucleotide phosphate  (cytosol)
   Genes: k141_21_13 and k141_87_23
   MetaNetX MNXR99386

6. Fatty acid synthase  n C140, EC 2.3.1.85
   Dodecanoate (n-C12:0) + 3 H+ + Malonyl CoA + 2 Nicotinamide adenine dinucleotide phosphate - reduced => CO2 + Coenzyme A + H2O + 2 Nicotinamide adenine dinucleotide phosphate + Tetradecanoate (n-C14:0)  (cytosol)
   Genes: k141_284_54 or (k141_21_13 and k141_87_23)
   MetaNetX MNXR99390

7. Fatty acid oxidation (tetradecanoate)
   ATP + 7 Coenzyme A + 6 Flavin adenine dinucleotide oxidized + 6 H2O + 6 Nicotinamide adenine dinucleotide + Tetradecanoate (n-C14:0) => 7 Acetyl-CoA + AMP + 6 Flavin adenine dinucleotide reduced + 6 H+ + 6 Nicotinamide adenine dinucleotide - reduced + Diphosphate  (cytosol)
   Genes: k141_134_157 and k141_24_1
   MetaNetX MNXR99245

8. Fatty acid synthase  n C160, EC 2.3.1.85
   3 H+ + Malonyl CoA + 2 Nicotinamide adenine dinucleotide phosphate - reduced + Tetradecanoate (n-C14:0) => CO2 + Coenzyme A + H2O + Hexadecanoate (n-C16:0) + 2 Nicotinamide adenine dinucleotide phosphate  (cytosol)
   Genes: k141_21_13 and k141_87_23
   MetaNetX MNXR99396

9. Fatty acid oxidation (n-C16:0)
   ATP + 8 Coenzyme A + 7 Flavin adenine dinucleotide oxidized + 7 H2O + Hexadecanoate (n-C16:0) + 7 Nicotinamide adenine dinucleotide => 8 Acetyl-CoA + AMP + 7 Flavin adenine dinucleotide reduced + 7 H+ + 7 Nicotinamide adenine dinucleotide - reduced + Diphosphate  (cytosol)
   Genes: k141_134_157 and k141_24_1
   MetaNetX MNXR99257

10. Fatty acid synthase  n C180, EC 2.3.1.85
   3 H+ + Hexadecanoate (n-C16:0) + Malonyl CoA + 2 Nicotinamide adenine dinucleotide phosphate - reduced => CO2 + Coenzyme A + H2O + 2 Nicotinamide adenine dinucleotide phosphate + Octadecanoate (n-C18:0)  (cytosol)
   Genes: k141_21_13 and k141_87_23
   MetaNetX MNXR99402

11. Fatty acid oxidation (octadecanoate)
   ATP + 9 Coenzyme A + 8 Flavin adenine dinucleotide oxidized + 8 H2O + 8 Nicotinamide adenine dinucleotide + Octadecanoate (n-C18:0) => 9 Acetyl-CoA + AMP + 8 Flavin adenine dinucleotide reduced + 8 H+ + 8 Nicotinamide adenine dinucleotide - reduced + Diphosphate  (cytosol)
   Genes: k141_134_157 and k141_24_1
   MetaNetX MNXR99259

12. Fatty acid synthase  n C181
   4 H+ + Hexadecanoate (n-C16:0) + Malonyl CoA + 3 Nicotinamide adenine dinucleotide phosphate - reduced + O2 => CO2 + Coenzyme A + 3 H2O + 3 Nicotinamide adenine dinucleotide phosphate + Octadecenoate (n-C18:1)  (cytosol)
   Genes: k141_21_13 and k141_87_23
   MetaNetX MNXR99406

13. FAO10
   ATP + 9 Coenzyme A + 7 Flavin adenine dinucleotide oxidized + 8 H2O + 8 Nicotinamide adenine dinucleotide + Octadecenoate (n-C18:1) => 9 Acetyl-CoA + AMP + 7 Flavin adenine dinucleotide reduced + 8 H+ + 8 Nicotinamide adenine dinucleotide - reduced + Diphosphate  (cytosol)
   Genes: k141_134_157 and k141_24_1
   MetaNetX MNXR99246

14. Fatty acid synthase  n C161
   4 H+ + Malonyl CoA + 3 Nicotinamide adenine dinucleotide phosphate - reduced + O2 + Tetradecanoate (n-C14:0) => CO2 + Coenzyme A + 3 H2O + Hexadecenoate (n-C16:1) + 3 Nicotinamide adenine dinucleotide phosphate  (cytosol)
   Genes: k141_21_13 and k141_87_23
   MetaNetX MNXR99400

15. FAO11
   ATP + 8 Coenzyme A + 6 Flavin adenine dinucleotide oxidized + 7 H2O + Hexadecenoate (n-C16:1) + 7 Nicotinamide adenine dinucleotide => 8 Acetyl-CoA + AMP + 6 Flavin adenine dinucleotide reduced + 7 H+ + 7 Nicotinamide adenine dinucleotide - reduced + Diphosphate  (cytosol)
   Genes: k141_134_157 and k141_24_1
   MetaNetX MNXR99247

16. Long-Chain-Fatty-Acid Coenzyme A Ligase
   ATP + Coenzyme A + Dodecanoate (n-C12:0) => AMP + Dodecanoyl-CoA (n-C12:0CoA) + Diphosphate  (cytosol)
   Genes: k141_140_112 or k141_168_3 or k141_21_18 or k141_243_22

17. Acyl CoA dehydrogenase  acyl CoA dehydrogenase  oleicyl CoA   C181d9
   Flavin adenine dinucleotide oxidized + Octadecenoyl-CoA (n-C18:1CoA) <=> Flavin adenine dinucleotide reduced + Trans cis octadeca 2 9 dienoyl CoA  (cytosol)
   Genes: k141_278_80

18. 3 hydroxyacyl CoA dehydratase  3 hydroxy  9Z  octadecenyl CoA
   S 3 hydroxy 9Z octadecenyl CoA <=> H2O + Trans cis octadeca 2 9 dienoyl CoA  (cytosol)
   Genes: k141_325_75 or k141_99_91

19. 3 hydroxyacyl CoA dehydratase  3 hydroxy  11Z  octadecenyl CoA
   3 hydroxy 11Z octadecenyl CoA <=> H2O + Trans cis octadeca 2 11 dienoyl CoA  (cytosol)
   Genes: k141_325_75 or k141_99_91

20. Acyl CoA dehydrogenase  vaccenyl CoA
   Flavin adenine dinucleotide oxidized + Vaccenyl coenzyme A <=> Flavin adenine dinucleotide reduced + Trans cis octadeca 2 11 dienoyl CoA  (cytosol)
   Genes: k141_278_80

21. 3 hydroxyacyl CoA dehydratase  3 hydroxy  9Z  hexadecenyl CoA
   S 3 hydroxy 9Z hexadecenyl CoA <=> H2O + (E)-hexadec-2-enoyl-CoA  (cytosol)
   Genes: k141_325_75 or k141_99_91

22. Acyl CoA dehydrogenase  cis hexadec 9 enoyl CoA
   Flavin adenine dinucleotide oxidized + Hexadecenoyl-CoA (n-C16:1CoA) <=> Flavin adenine dinucleotide reduced + (E)-hexadec-2-enoyl-CoA  (cytosol)
   Genes: k141_278_80

23. 3 hydroxyacyl CoA dehydratase  3 hydroxy  7Z  tetradecenyl CoA
   S 3 hydroxy 7Z tetradecenyl CoA <=> H2O + Trans cis tetradeca 2 7 dienoyl CoA  (cytosol)
   Genes: k141_325_75 or k141_99_91

24. Acyl CoA dehydrogenase  cis tetradec 7 enoyl CoA
   Flavin adenine dinucleotide oxidized + Tetradecenoyl-CoA (n-C14:1CoA) <=> Flavin adenine dinucleotide reduced + Trans cis tetradeca 2 7 dienoyl CoA  (cytosol)
   Genes: k141_278_80

25. 3 hydroxyacyl CoA dehydratase  3 hydroxy  5Z  dodedecenyl CoA
   S 3 hydroxy 5Z dodedecenyl CoA <=> Trans cis dodedeca 2 5 dienoyl CoA + H2O  (cytosol)
   Genes: k141_325_75 or k141_99_91

26. Acyl CoA dehydrogenase  cis dodedec 5 enoyl CoA  C121d5
   Cis dodedec 5 enoyl CoA + Flavin adenine dinucleotide oxidized + H+ <=> Trans cis dodedeca 2 5 dienoyl CoA + Flavin adenine dinucleotide reduced  (cytosol)
   Genes: k141_278_80

27. 3 hydroxyacyl CoA dehydratase  3 hydroxy  7Z  hexadecenyl CoA
   S 3 hydroxy 7Z hexadecenyl CoA <=> H2O + Trans cis hexadeca 2 7 dienoyl CoA  (cytosol)
   Genes: k141_325_75 or k141_99_91

28. Acyl CoA dehydrogenase  cis hexadec 7 enoyl CoA
   Flavin adenine dinucleotide oxidized + Cis hexadec 7 enoyl CoA <=> Flavin adenine dinucleotide reduced + Trans cis hexadeca 2 7 dienoyl CoA  (cytosol)
   Genes: k141_278_80

29. 3 hydroxyacyl CoA dehydratase  3 hydroxy  5Z  tetradecenyl CoA
   3-hydroxy-(5Z)-dodecenoyl-CoA <=> H2O + Trans cis tetradeca 2 5 dienoyl CoA  (cytosol)
   Genes: k141_325_75 or k141_99_91

30. Acyl CoA dehydrogenase  cis tetradec 5 enoyl CoA
   Flavin adenine dinucleotide oxidized + Cis tetradec 5 enoyl CoATetradecenoyl CoA n C141d5CoA <=> Flavin adenine dinucleotide reduced + Trans cis tetradeca 2 5 dienoyl CoA  (cytosol)
   Genes: k141_278_80

31. 3 hydroxyacyl CoA dehydratase  3 hydroxy  6Z  octadecenyl CoA
   S 3 hydroxy 6Z octadecenyl CoA <=> H2O + Trans cis octadeca 2 6 dienoyl CoA  (cytosol)
   Genes: k141_325_75 or k141_99_91

32. Acyl CoA dehydrogenase  petroselenyl CoA
   Flavin adenine dinucleotide oxidized + Petroselenic coenzyme A + 2 H+ <=> Flavin adenine dinucleotide reduced + Trans cis octadeca 2 6 dienoyl CoA  (cytosol)
   Genes: k141_278_80

33. 3 hydroxyacyl CoA dehydratase  3 hydroxy  4Z  hexadecenyl CoA
   S 3 hydroxy 4Z hexadecenyl CoA <=> H2O + Trans cis hexadeca 2 4 dienoyl CoA  (cytosol)
   Genes: k141_325_75 or k141_99_91

34. Acyl CoA dehydrogenase  cis hexadec 4 enoyl CoA
   Flavin adenine dinucleotide oxidized + Cis hexadec 4 enoyl CoA + H+ <=> Flavin adenine dinucleotide reduced + Trans cis hexadeca 2 4 dienoyl CoA  (cytosol)
   Genes: k141_278_80

35. 3 hydroxyacyl CoA dehydratase  3 hydroxy  9Z 12Z  octadec dienyl CoA
   S 3 hydroxy 9Z 12Z octadecedienyl CoA <=> H2O + Trans cis cis octadeca 2 9 12 trienoyl CoA  (cytosol)
   Genes: k141_325_75 or k141_99_91

36. Acyl CoA dehydrogenase  linoleic coenzyme A
   Flavin adenine dinucleotide oxidized + Linoleic coenzyme A <=> Flavin adenine dinucleotide reduced + Trans cis cis octadeca 2 9 12 trienoyl CoA + 2 H+  (cytosol)
   Genes: k141_278_80

37. 3 hydroxyacyl CoA dehydratase  3 hydroxy  7Z 10Z  hexadec dienyl CoA
   3-hydroxy-(7Z,10Z)-hexadecadienoyl-CoA <=> H2O + Trans cis cis hexadeca 2 7 10 trienoyl CoA  (cytosol)
   Genes: k141_325_75 or k141_99_91

38. Acyl CoA dehydrogenase  cis cis hexadec 7 10 dienoyl CoA
   Flavin adenine dinucleotide oxidized + Cis cis hexadec 7 10 dienoyl CoA <=> Flavin adenine dinucleotide reduced + Trans cis cis hexadeca 2 7 10 trienoyl CoA  (cytosol)
   Genes: k141_278_80

39. 3 hydroxyacyl CoA dehydratase  3 hydroxy  5Z 8Z  tetradec dienyl CoA
   S 3 hydroxy 5Z 8Z tetradecedienyl CoA <=> H2O + Trans cis cis tetradec 2 5 8 trienoyl CoA  (cytosol)
   Genes: k141_325_75 or k141_99_91

40. Acyl CoA dehydrogenase  cis cis tetradec 5 8 dienoyl CoA
   Flavin adenine dinucleotide oxidized + Cis cis tetradec 5 8 dienoyl CoA <=> Flavin adenine dinucleotide reduced + Trans cis cis tetradec 2 5 8 trienoyl CoA  (cytosol)
   Genes: k141_278_80

41. 3 hydroxyacyl CoA dehydratase  3 hydroxy  6Z  dodedecenyl CoA
   S 3 hydroxy 6Z dodedecenyl CoA <=> Trans cis dodedec 2 6 dienoyl CoA + H2O  (cytosol)
   Genes: k141_325_75 or k141_99_91

42. 3 hydroxyacyl CoA dehydratase  3 hydroxy  4Z  decenyl CoA
   3 Hydroxy 4Z decenoyl CoA <=> 2 trans 4 cis decadienoyl CoA + H2O  (cytosol)
   Genes: k141_325_75 or k141_99_91

43. 2 4 dienoyl CoA reductase
   2 trans 4 cis decadienoyl CoA + H+ + Nicotinamide adenine dinucleotide phosphate - reduced => Trans-Dec-2-enoyl-CoA + Nicotinamide adenine dinucleotide phosphate  (cytosol)
   Genes: k141_280_16

44. Acyl CoA dehydrogenase  4 cis decenoyl CoA
   4 cis decenoyl CoA + Flavin adenine dinucleotide oxidized + 2 H+ <=> 2 trans 4 cis decadienoyl CoA + Flavin adenine dinucleotide reduced  (cytosol)
   Genes: k141_278_80

45. Fatty acid  CoA ligase  tetradecenoate, EC 6.2.1.3
   ATP + Coenzyme A + Tetradecenoate (n-C14:1) => AMP + Diphosphate + Tetradecenoyl-CoA (n-C14:1CoA)  (cytosol)
   Genes: k141_140_112 or k141_168_3 or k141_21_18 or k141_243_22
   MetaNetX MNXR99148

46. Fatty acid CoA ligase  octadecenoate transport via vectoral Co A coupling
   ATP [cytosol] + Coenzyme A [cytosol] + H+ [periplasm] + Vaccenic acid [periplasm] => AMP [cytosol] + H+ [cytosol] + Diphosphate [cytosol] + Vaccenyl coenzyme A [cytosol]
   Genes: k141_140_112

47. Palmitoyl Coenzyme A Hydrolase
   H2O + Vaccenyl coenzyme A => Coenzyme A + H+ + Vaccenic acid  (cytosol)
   Genes: k141_299_9

48. Fatty acid CoA ligase  petroselenic acid transport via vectoral Co A coupling
   ATP [cytosol] + Coenzyme A [cytosol] + H+ [periplasm] + Petroselaidic acid [periplasm] => AMP [cytosol] + H+ [cytosol] + Diphosphate [cytosol] + Petroselenic coenzyme A [cytosol]
   Genes: k141_140_112

49. Fatty acid CoA ligase  linoleic acid transport via vectoral Co A coupling
   ATP [cytosol] + Coenzyme A [cytosol] + H+ [periplasm] + Linoleic acid (all cis C18:2) n-6 [periplasm] => AMP [cytosol] + H+ [cytosol] + Linoleic coenzyme A [cytosol] + Diphosphate [cytosol]
   Genes: k141_140_112

50. Linoleoyl-CoA hydrolase (18:2(9Z,12Z)), EC 3.1.2.2
   H2O + Linoleic coenzyme A => Coenzyme A + H+ + Linoleic acid (all cis C18:2) n-6  (cytosol)
   Genes: k141_299_9
   Rhea 40143, 40144; KEGG R08177; MetaNetX MNXR99136

51. Fatty acid  CoA ligase  hexanoate
   ATP + Coenzyme A + Hexanoate (n-C6:0) => AMP + Hexanoyl-CoA (n-C6:0CoA) + Diphosphate  (cytosol)
   Genes: k141_140_112

52. Fatty acid  CoA ligase  heptanoate transport via vectoral Co A coupling
   ATP [cytosol] + Coenzyme A [cytosol] + H+ [periplasm] + Heptanoate [periplasm] => AMP [cytosol] + H+ [cytosol] + Heptanoyl-COA [cytosol] + Diphosphate [cytosol]
   Genes: k141_140_112

53. Acyl CoA dehydrogenase  heptanoyl CoA
   Flavin adenine dinucleotide oxidized + Heptanoyl-COA + 2 H+ <=> Flavin adenine dinucleotide reduced + Hep 2 enoyl CoA  (cytosol)
   Genes: k141_278_80

54. 3 hydroxyacyl CoA dehydratase  3 hydroxyheptanoyl CoA
   H2O + Hep 2 enoyl CoA <=> 3 Hydroxyheptanoyl CoA  (cytosol)
   Genes: k141_325_75 or k141_99_91

55. 3 hydroxyacyl CoA dehydrogenase   3 oxoheptaryl CoA
   3 Hydroxyheptanoyl CoA + Nicotinamide adenine dinucleotide => 3 oxoheptanoyl CoA + H+ + Nicotinamide adenine dinucleotide - reduced  (cytosol)
   Genes: k141_99_91

56. Acetyl CoA C acyltransferase  3 oxoheptaryl CoA
   3 oxoheptanoyl CoA + Coenzyme A => Acetyl-CoA + Pentanoyl-CoA  (cytosol)
   Genes: k141_134_34 or k141_99_90

57. Fatty acid CoA thioesterase  pentanoate
   H2O + Pentanoyl-CoA => Coenzyme A + H+ + Pentanoate  (cytosol)
   Genes: k141_299_9

58. Fatty acid  CoA ligase  pentanoate
   ATP + Coenzyme A + Pentanoate => AMP + Diphosphate + Pentanoyl-CoA  (cytosol)
   Genes: k141_140_112

59. Fatty acid CoA thioesterase  heptanoate
   H2O + Heptanoyl-COA => Coenzyme A + H+ + Heptanoate  (cytosol)
   Genes: k141_299_9

60. Acyl-CoA synthetase (7:0)
   ATP + Coenzyme A + Heptanoate => AMP + Heptanoyl-COA + Diphosphate  (cytosol)
   Genes: k141_140_112

61. Fatty acid  CoA ligase  nonanoic acid transport via vectoral Co A coupling
   ATP [cytosol] + Coenzyme A [cytosol] + H+ [periplasm] + Nonanoate [periplasm] => AMP [cytosol] + H+ [cytosol] + Nonanoyl CoA [cytosol] + Diphosphate [cytosol]
   Genes: k141_140_112

62. Acyl CoA dehydrogenase  nonanoyl CoA
   Flavin adenine dinucleotide oxidized + Nonanoyl CoA <=> Flavin adenine dinucleotide reduced + Nona 2 enoyl CoA + 2 H+  (cytosol)
   Genes: k141_278_80

63. 3 hydroxyacyl CoA dehydratase  3 hydroxynonanoyl CoA
   H2O + Nona 2 enoyl CoA <=> 3 Hydroxynonanoyl CoA  (cytosol)
   Genes: k141_325_75 or k141_99_91

64. 3 hydroxyacyl CoA dehydrogenase  3 oxononaryl CoA
   3 Hydroxynonanoyl CoA + Nicotinamide adenine dinucleotide => 3 Oxononanoyl CoA + H+ + Nicotinamide adenine dinucleotide - reduced  (cytosol)
   Genes: k141_99_91

65. Acetyl CoA C acyltransferase  3 oxononaryl CoA
   3 Oxononanoyl CoA + Coenzyme A => Acetyl-CoA + Heptanoyl-COA  (cytosol)
   Genes: k141_134_34 or k141_99_90

66. Fatty acid CoA thioesterase  nonanoate
   H2O + Nonanoyl CoA => Coenzyme A + H+ + Nonanoate  (cytosol)
   Genes: k141_299_9

67. Fatty acid  CoA ligase  nonanoic acid
   ATP + Coenzyme A + Nonanoate => AMP + Nonanoyl CoA + Diphosphate  (cytosol)
   Genes: k141_140_112

68. Fatty acid  CoA ligase  Phenyl decanoate transport via vectoral Co A coupling
   ATP [cytosol] + Coenzyme A [cytosol] + H+ [periplasm] + 10 Phenyldecanoic acid [periplasm] => AMP [cytosol] + H+ [cytosol] + Phenyl Decanoyl CoA Phe C100CoA [cytosol] + Diphosphate [cytosol]
   Genes: k141_140_112

69. Acyl CoA dehydrogenase  Phenyldecanoyl CoA
   Flavin adenine dinucleotide oxidized + Phenyl Decanoyl CoA Phe C100CoA + 2 H+ <=> Flavin adenine dinucleotide reduced + Phenyl deca 2 enoyl CoA  (cytosol)
   Genes: k141_278_80

70. 3 hydroxyacyl CoA dehydratase  3 hydroxyphenyldecanoyl CoA
   H2O + Phenyl deca 2 enoyl CoA <=> 3 Hydroxyphenyldecanoyl CoA  (cytosol)
   Genes: k141_325_75 or k141_99_91

71. 3 hydroxyacyl CoA dehydrogenase  3 oxophenydecanoyl CoA
   3 Hydroxyphenyldecanoyl CoA + Nicotinamide adenine dinucleotide => 3 Oxophenyldecanoyl CoA + H+ + Nicotinamide adenine dinucleotide - reduced  (cytosol)
   Genes: k141_99_91

72. Acetyl CoA C acyltransferase  3 oxophenyldecanoyl CoA
   3 Oxophenyldecanoyl CoA + Coenzyme A => Acetyl-CoA + Phenyl Octanoyl CoA Phe C80CoA  (cytosol)
   Genes: k141_99_90

73. Acyl CoA dehydrogenase  Phenyloctanoyl CoA
   Flavin adenine dinucleotide oxidized + Phenyl Octanoyl CoA Phe C80CoA + 2 H+ <=> Flavin adenine dinucleotide reduced + Phenyl octa 2 enoyl CoA  (cytosol)
   Genes: k141_278_80

74. 3 hydroxyacyl CoA dehydratase  3 hydroxyphenyloctanoyl CoA
   H2O + Phenyl octa 2 enoyl CoA <=> 3 Hydroxyphenyloctanoyl CoA  (cytosol)
   Genes: k141_325_75 or k141_99_91

75. 3 hydroxyacyl CoA dehydrogenase  3 oxophenyoctanoyl CoA
   3 Hydroxyphenyloctanoyl CoA + Nicotinamide adenine dinucleotide => 3 Oxophenyloctanoyl CoA + H+ + Nicotinamide adenine dinucleotide - reduced  (cytosol)
   Genes: k141_99_91

76. Acetyl CoA C acyltransferase  3 oxophenyloctanoyl CoA
   3 Oxophenyloctanoyl CoA + Coenzyme A => Acetyl-CoA + Phenyl Hexanoyl CoA Phe C160CoA  (cytosol)
   Genes: k141_99_90

77. Acyl CoA dehydrogenase  Phenylhexanoyl CoA
   Flavin adenine dinucleotide oxidized + Phenyl Hexanoyl CoA Phe C160CoA + 2 H+ <=> Flavin adenine dinucleotide reduced + Phenyl hexa 2 enoyl CoA  (cytosol)
   Genes: k141_278_80

78. 3 hydroxyacyl CoA dehydratase  3 hydroxyphenylhexanoyl CoA
   H2O + Phenyl hexa 2 enoyl CoA <=> 3 Hydroxyphenylhexanoyl CoA  (cytosol)
   Genes: k141_325_75 or k141_99_91

79. 3 hydroxyacyl CoA dehydrogenase  3 oxophenyhexanoyl CoA
   3 Hydroxyphenylhexanoyl CoA + Nicotinamide adenine dinucleotide => 3 Oxophenylhexanoyl CoA + H+ + Nicotinamide adenine dinucleotide - reduced  (cytosol)
   Genes: k141_99_91

80. Acetyl CoA C acyltransferase  3 oxophenylhexanoyl CoA
   3 Oxophenylhexanoyl CoA + Coenzyme A => Acetyl-CoA + 4 Phenyl butyryl CoA Phe C4CoA  (cytosol)
   Genes: k141_99_90

81. Acyl CoA dehydrogenase  Phenylbutyryl CoA
   Flavin adenine dinucleotide oxidized + 4 Phenyl butyryl CoA Phe C4CoA + 2 H+ <=> Flavin adenine dinucleotide reduced + 4 Phenyl but 2 enoyl CoA  (cytosol)
   Genes: k141_278_80

82. 3 hydroxyacyl CoA dehydratase  3 hydroxyphenylbutyryl CoA
   H2O + 4 Phenyl but 2 enoyl CoA <=> 3 Hydroxyphenylbutanoyl CoA  (cytosol)
   Genes: k141_325_75 or k141_99_91

83. 3 hydroxyacyl CoA dehydrogenase  3 oxophenybutyryl CoA
   3 Hydroxyphenylbutanoyl CoA + Nicotinamide adenine dinucleotide => 3 Oxophenylbutanoyl CoA + H+ + Nicotinamide adenine dinucleotide - reduced  (cytosol)
   Genes: k141_99_91

84. Acetyl CoA C acyltransferase  3 oxophenylbutyryl CoA
   3 Oxophenylbutanoyl CoA + Coenzyme A => Acetyl-CoA + Phenylacetyl-CoA  (cytosol)
   Genes: k141_99_90

85. Fatty acid  CoA ligase  Phenyl pentanoate transport via vectoral Co A coupling
   ATP [cytosol] + Coenzyme A [cytosol] + H+ [periplasm] + 5 phenylvaleric acid [periplasm] => AMP [cytosol] + H+ [cytosol] + Diphosphate [cytosol] + Phenyl Pentanoyl CoA Phe C50CoA [cytosol]
   Genes: k141_140_112

86. Acyl CoA dehydrogenase  Phenylpentanoyl CoA
   Flavin adenine dinucleotide oxidized + Phenyl Pentanoyl CoA Phe C50CoA + 2 H+ <=> Flavin adenine dinucleotide reduced + Phenyl pent 2 enoyl CoA  (cytosol)
   Genes: k141_278_80

87. 3 hydroxyacyl CoA dehydratase  3 hydroxyphenylpentanoyl CoA
   H2O + Phenyl pent 2 enoyl CoA <=> 3 Hydroxyphenylpentanoyl CoA  (cytosol)
   Genes: k141_325_75 or k141_99_91

88. 3 hydroxyacyl CoA dehydrogenase  3 oxophenypentanoyl CoA
   3 Hydroxyphenylpentanoyl CoA + Nicotinamide adenine dinucleotide => 3 Oxophenylpentanoyl CoA + H+ + Nicotinamide adenine dinucleotide - reduced  (cytosol)
   Genes: k141_99_91

89. Acetyl CoA C acyltransferase  3 oxophenylpentaoyl CoA
   3 Oxophenylpentanoyl CoA + Coenzyme A => Acetyl-CoA + 3 Phenyl propionyl CoA Phe C30 CoA  (cytosol)
   Genes: k141_99_90

90. Acyl CoA dehydrogenase  Phenylpropionyl CoA
   Flavin adenine dinucleotide oxidized + 3 Phenyl propionyl CoA Phe C30 CoA + 2 H+ <=> Cinnamoyl CoA + Flavin adenine dinucleotide reduced  (cytosol)
   Genes: k141_278_80

91. Cinnamoyl CoA Hydrolase
   Cinnamoyl CoA + H2O => Trans-Cinnamate + Coenzyme A + H+  (cytosol)

92. Fatty acid  CoA ligase  Phenyl hexanoate transport via vectoral Co A coupling
   ATP [cytosol] + Coenzyme A [cytosol] + H+ [periplasm] + 6 Phenylhexanoic acid [periplasm] => AMP [cytosol] + H+ [cytosol] + Phenyl Hexanoyl CoA Phe C160CoA [cytosol] + Diphosphate [cytosol]
   Genes: k141_140_112

93. Fatty acid  CoA ligase  Phenyl heptanoate transport via vectoral Co A coupling
   ATP [cytosol] + Coenzyme A [cytosol] + H+ [periplasm] + 7 Phenylheptanoic acid [periplasm] => AMP [cytosol] + H+ [cytosol] + Phenyl Heptanoyl CoA Phe C70CoA [cytosol] + Diphosphate [cytosol]
   Genes: k141_140_112

94. Acyl CoA dehydrogenase  Phenylheptanoyl CoA
   Flavin adenine dinucleotide oxidized + Phenyl Heptanoyl CoA Phe C70CoA + 2 H+ <=> Flavin adenine dinucleotide reduced + Phenyl hepta 2 enoyl CoA  (cytosol)
   Genes: k141_278_80

95. 3 hydroxyacyl CoA dehydratase  3 hydroxyphenylheptanoyl CoA
   H2O + Phenyl hepta 2 enoyl CoA <=> 3 Hydroxyphenylheptanoyl CoA  (cytosol)
   Genes: k141_325_75 or k141_99_91

96. 3 hydroxyacyl CoA dehydrogenase  3 oxophenyheptanoyl CoA
   3 Hydroxyphenylheptanoyl CoA + Nicotinamide adenine dinucleotide => 3 Oxophenylheptanoyl CoA + H+ + Nicotinamide adenine dinucleotide - reduced  (cytosol)
   Genes: k141_99_91

97. Acetyl CoA C acyltransferase  3 oxophenylheptanoyl CoA
   3 Oxophenylheptanoyl CoA + Coenzyme A => Acetyl-CoA + Phenyl Pentanoyl CoA Phe C50CoA  (cytosol)
   Genes: k141_99_90

98. Fatty acid  CoA ligase  Phenyl octanoate transport via vectoral Co A coupling
   ATP [cytosol] + Coenzyme A [cytosol] + H+ [periplasm] + 8 Phenyloctanoic acid [periplasm] => AMP [cytosol] + H+ [cytosol] + Phenyl Octanoyl CoA Phe C80CoA [cytosol] + Diphosphate [cytosol]
   Genes: k141_140_112

99. Fatty acid  CoA ligase  Phenyl nonanoate transport via vectoral Co A coupling
   ATP [cytosol] + Coenzyme A [cytosol] + H+ [periplasm] + 9 Phenylnonanoic acid [periplasm] => AMP [cytosol] + H+ [cytosol] + Phenyl nonanoyl CoA Phe C90CoA [cytosol] + Diphosphate [cytosol]
   Genes: k141_140_112

100. Acyl CoA dehydrogenase  Phenylnonanoyl CoA
   Flavin adenine dinucleotide oxidized + Phenyl nonanoyl CoA Phe C90CoA + 2 H+ <=> Flavin adenine dinucleotide reduced + Phenyl nona 2 enoyl CoA  (cytosol)
   Genes: k141_278_80

101. 3 hydroxyacyl CoA dehydratase  3 hydroxyphenylnonanoyl CoA
   H2O + Phenyl nona 2 enoyl CoA <=> 3 Hydroxyphenylnonanoyl CoA  (cytosol)
   Genes: k141_325_75 or k141_99_91

102. 3 hydroxyacyl CoA dehydrogenase  3 oxophenynonanoyl CoA
   3 Hydroxyphenylnonanoyl CoA + Nicotinamide adenine dinucleotide => 3 Oxophenylnonanoyl CoA + H+ + Nicotinamide adenine dinucleotide - reduced  (cytosol)
   Genes: k141_99_91

103. Acetyl CoA C acyltransferase  3 oxophenylnonanoyl CoA
   3 Oxophenylnonanoyl CoA + Coenzyme A => Acetyl-CoA + Phenyl Heptanoyl CoA Phe C70CoA  (cytosol)
   Genes: k141_99_90

104. Fatty acid  CoA ligase  6 acetylthiohexanoate transport via vectoral Co A coupling
   6 acetylthiohexanoic acid [periplasm] + ATP [cytosol] + Coenzyme A [cytosol] + H+ [periplasm] => 6 Acetylthiohexanoyl CoA [cytosol] + AMP [cytosol] + H+ [cytosol] + Diphosphate [cytosol]
   Genes: k141_140_112

105. Acyl CoA dehydrogenase  6 acetylthiohexanoyl CoA
   6 Acetylthiohexanoyl CoA + Flavin adenine dinucleotide oxidized + 2 H+ <=> 6 acetylthiohex 2 enoyl CoA + Flavin adenine dinucleotide reduced  (cytosol)
   Genes: k141_278_80

106. 3 hydroxyacyl CoA dehydratase  3 hydroxy 6 acetylthiohexanoyl CoA
   6 acetylthiohex 2 enoyl CoA + H2O <=> 3 Hydroxy 6 acetylthiohexanoyl CoA  (cytosol)
   Genes: k141_325_75 or k141_99_91

107. 3 hydroxyacyl CoA dehydrogenase  3 oxo 6acetylthiohexanoyl CoA
   3 Hydroxy 6 acetylthiohexanoyl CoA + Nicotinamide adenine dinucleotide => 3 Oxo 6 acetylthiohexanoyl CoA + H+ + Nicotinamide adenine dinucleotide - reduced  (cytosol)
   Genes: k141_99_91

108. Acetyl CoA C acyltransferase  3 oxo 6 acetylthiohexanoyl CoA
   3 Oxo 6 acetylthiohexanoyl CoA + Coenzyme A => 4 Acetylthiobutanoyl CoA + Acetyl-CoA  (cytosol)
   Genes: k141_134_34 or k141_99_90

109. Acyl CoA dehydrogenase  4 acetylthiobutanoyl CoA
   4 Acetylthiobutanoyl CoA + Flavin adenine dinucleotide oxidized + 2 H+ <=> 4 acetylthiobut 2 enoyl CoA + Flavin adenine dinucleotide reduced  (cytosol)
   Genes: k141_278_80

110. 3 hydroxyacyl CoA dehydratase  3 hydroxy 4 acetylthiobutanoyl CoA
   4 acetylthiobut 2 enoyl CoA + H2O <=> 3 Hydroxy 4 acetylthiobutanyl CoA  (cytosol)
   Genes: k141_325_75 or k141_99_91

111. 3 hydroxyacyl CoA dehydrogenase  3 oxo  11Z  octadecenyl CoA
   3 hydroxy 11Z octadecenyl CoA + Nicotinamide adenine dinucleotide => 3 oxo 11Z octadecenyl CoA + H+ + Nicotinamide adenine dinucleotide - reduced  (cytosol)
   Genes: k141_99_91

112. Acetyl CoA C acyltransferase  cis hexadec 9 enoyl CoA
   3 oxo 11Z octadecenyl CoA + Coenzyme A => Acetyl-CoA + Hexadecenoyl-CoA (n-C16:1CoA)  (cytosol)
   Genes: k141_134_34 or k141_99_90

113. 3 hydroxyacyl CoA dehydrogenase  3 oxo  9Z  hexadecenyl CoA
   S 3 hydroxy 9Z hexadecenyl CoA + Nicotinamide adenine dinucleotide => 3 oxo 9Z hexadecenyl CoA + H+ + Nicotinamide adenine dinucleotide - reduced  (cytosol)
   Genes: k141_99_91

114. Acetyl CoA C acyltransferase  cis tetradec 7 enoyl CoA
   3 oxo 9Z hexadecenyl CoA + Coenzyme A => Acetyl-CoA + Tetradecenoyl-CoA (n-C14:1CoA)  (cytosol)
   Genes: k141_134_34 or k141_99_90

115. 3 hydroxyacyl CoA dehydrogenase  3 oxo  7Z  tetradecenyl CoA
   S 3 hydroxy 7Z tetradecenyl CoA + Nicotinamide adenine dinucleotide => 3 oxo 7Z tetradecenyl CoA + H+ + Nicotinamide adenine dinucleotide - reduced  (cytosol)
   Genes: k141_99_91

116. Acetyl CoA C acyltransferase  cis dodedec 5 enoyl CoA  C121d5
   3 oxo 7Z tetradecenyl CoA + Coenzyme A => Acetyl-CoA + Cis dodedec 5 enoyl CoA  (cytosol)
   Genes: k141_134_34 or k141_99_90

117. 3 hydroxyacyl CoA dehydrogenase  3 oxo  5Z  dodedecenyl CoA
   S 3 hydroxy 5Z dodedecenyl CoA + Nicotinamide adenine dinucleotide => 3 oxo 5Z dodedecenyl CoA + H+ + Nicotinamide adenine dinucleotide - reduced  (cytosol)
   Genes: k141_99_91

118. Acetyl CoA C acyltransferase  cis dec 3 enoyl CoA  C101d3
   3 oxo 5Z dodedecenyl CoA + Coenzyme A => Acetyl-CoA + 1-decanoyl-CoA  (cytosol)
   Genes: k141_134_34 or k141_99_90

119. Decenyl coa cis trans isomerization  cis dec 3 enoyl CoA
   1-decanoyl-CoA => Trans-Dec-2-enoyl-CoA + H+  (cytosol)
   Genes: k141_99_91

120. 3 hydroxyacyl CoA dehydrogenase  3 oxo  9Z  octadecenyl CoA
   S 3 hydroxy 9Z octadecenyl CoA + Nicotinamide adenine dinucleotide => 3 oxo 9Z octadecenyl CoA + H+ + Nicotinamide adenine dinucleotide - reduced  (cytosol)
   Genes: k141_99_91

121. Acetyl CoA C acyltransferase  cis hexadec 7 enoyl CoA
   3 oxo 9Z octadecenyl CoA + Coenzyme A => Acetyl-CoA + Cis hexadec 7 enoyl CoA  (cytosol)
   Genes: k141_134_34 or k141_99_90

122. 3 hydroxyacyl CoA dehydrogenase  3 oxo  7Z  hexadecenyl CoA
   S 3 hydroxy 7Z hexadecenyl CoA + Nicotinamide adenine dinucleotide => 3 oxo 7Z hexadecenyl CoA + H+ + Nicotinamide adenine dinucleotide - reduced  (cytosol)
   Genes: k141_99_91

123. Acetyl CoA C acyltransferase  cis tetradec 5 enoyl CoA
   3 oxo 7Z hexadecenyl CoA + Coenzyme A => Acetyl-CoA + Cis tetradec 5 enoyl CoATetradecenoyl CoA n C141d5CoA  (cytosol)
   Genes: k141_134_34 or k141_99_90

124. 3 hydroxyacyl CoA dehydrogenase  3 oxo  5Z  tetradecenyl CoA
   3-hydroxy-(5Z)-dodecenoyl-CoA + Nicotinamide adenine dinucleotide => 3 oxo 5Z tetradecenyl CoA + H+ + Nicotinamide adenine dinucleotide - reduced  (cytosol)
   Genes: k141_99_91

125. Acetyl CoA C acyltransferase  cis dodedec 3 enoyl CoA  C121d3
   3 oxo 5Z tetradecenyl CoA + Coenzyme A => Acetyl-CoA + Cis dodedec 3 enoyl CoAdodedecenoyl CoA n C121d3CoA  (cytosol)
   Genes: k141_134_34 or k141_99_90

126. Dodecenyl coa cis trans isomerization  cis dodec 3 enoyl CoA
   Cis dodedec 3 enoyl CoAdodedecenoyl CoA n C121d3CoA => Trans-Dodec-2-enoyl-CoA  (cytosol)
   Genes: k141_99_91

127. 3 hydroxyacyl CoA dehydrogenase  3 oxo  6Z  octadecenyl CoA
   S 3 hydroxy 6Z octadecenyl CoA + Nicotinamide adenine dinucleotide => 3 oxo 6Z octadecenyl CoA + H+ + Nicotinamide adenine dinucleotide - reduced  (cytosol)
   Genes: k141_99_91

128. Acetyl CoA C acyltransferase  cis hexadec 4 enoyl CoA
   3 oxo 6Z octadecenyl CoA + Coenzyme A => Acetyl-CoA + Cis hexadec 4 enoyl CoA  (cytosol)
   Genes: k141_134_34 or k141_99_90

129. 3 hydroxyacyl CoA dehydrogenase  3 oxo  4Z  hexadecenyl CoA
   S 3 hydroxy 4Z hexadecenyl CoA + Nicotinamide adenine dinucleotide => 3 oxo 4Z hexadecenyl CoA + H+ + Nicotinamide adenine dinucleotide - reduced  (cytosol)
   Genes: k141_99_91

130. Acetyl CoA C acyltransferase  cis tetradec 2 enoyl CoA
   3 oxo 4Z hexadecenyl CoA + Coenzyme A => Acetyl-CoA + Cis tetradec 2 enoyl CoATetradecenoyl CoA n C141 2Z CoA  (cytosol)
   Genes: k141_134_34 or k141_99_90

131. Cis trans enoyl CoA isomerase  cis tetradec 2 enoyl CoA
   Cis tetradec 2 enoyl CoATetradecenoyl CoA n C141 2Z CoA <=> Trans-Tetradec-2-enoyl-CoA  (cytosol)

132. 3 hydroxyacyl CoA dehydrogenase  3 oxo  9Z 12Z  octadec dienyl CoA
   S 3 hydroxy 9Z 12Z octadecedienyl CoA + Nicotinamide adenine dinucleotide => 3 oxo 9Z 12Z octadec dienyl CoA + H+ + Nicotinamide adenine dinucleotide - reduced  (cytosol)
   Genes: k141_99_91

133. Acetyl CoA C acyltransferase  cis cis hexadec 7 10 dienoyl CoA
   3 oxo 9Z 12Z octadec dienyl CoA + Coenzyme A => Acetyl-CoA + Cis cis hexadec 7 10 dienoyl CoA  (cytosol)
   Genes: k141_134_34 or k141_99_90

134. 3 hydroxyacyl CoA dehydrogenase  3 oxo  7Z 10Z  hexadec dienyl CoA
   3-hydroxy-(7Z,10Z)-hexadecadienoyl-CoA + Nicotinamide adenine dinucleotide => 3-oxo-(7Z,10Z)-hexadecadienoyl-CoA + H+ + Nicotinamide adenine dinucleotide - reduced  (cytosol)
   Genes: k141_99_91

135. Acetyl CoA C acyltransferase  cis cis tetradec 5 8 dienoyl CoA
   3-oxo-(7Z,10Z)-hexadecadienoyl-CoA + Coenzyme A => Acetyl-CoA + Cis cis tetradec 5 8 dienoyl CoA  (cytosol)
   Genes: k141_134_34 or k141_99_90

136. 3 hydroxyacyl CoA dehydrogenase  3 oxo  5Z 8Z  tetradec dienyl CoA
   S 3 hydroxy 5Z 8Z tetradecedienyl CoA + Nicotinamide adenine dinucleotide => 3 oxo 5Z 8Z tetradec dienyl CoA + H+ + Nicotinamide adenine dinucleotide - reduced  (cytosol)
   Genes: k141_99_91

137. Acetyl CoA C acyltransferase  cis cis dodedec 3 6 dienoyl CoA
   3 oxo 5Z 8Z tetradec dienyl CoA + Coenzyme A => Acetyl-CoA + Cis cis dodedec 3 6 dienoyl CoA  (cytosol)
   Genes: k141_134_34 or k141_99_90

138. Cis trans isomerization  cis trans isomerization  3Z 6Z dodec dienoyl CoA
   Cis cis dodedec 3 6 dienoyl CoA => Trans cis dodedec 2 6 dienoyl CoA  (cytosol)
   Genes: k141_99_91

139. 3 hydroxyacyl CoA dehydrogenase  3 oxo  6Z  dodedecenyl CoA
   S 3 hydroxy 6Z dodedecenyl CoA + Nicotinamide adenine dinucleotide => 3 oxo 6Z dodedecenyl CoA + H+ + Nicotinamide adenine dinucleotide - reduced  (cytosol)
   Genes: k141_99_91

140. Acetyl CoA C acyltransferase  4 cis decenoyl CoA
   3 oxo 6Z dodedecenyl CoA + Coenzyme A => Acetyl-CoA + 4 cis decenoyl CoA  (cytosol)
   Genes: k141_134_34 or k141_99_90

141. 3 hydroxyacyl CoA dehydrogenase  3 oxo  4Z  decenyl CoA
   3 Hydroxy 4Z decenoyl CoA + Nicotinamide adenine dinucleotide => 3 oxo 4Z decenoyl CoA + H+ + Nicotinamide adenine dinucleotide - reduced  (cytosol)
   Genes: k141_99_91

Genes: k141_99_91, k141_280_16, k141_278_80, k141_325_75, k141_299_9, k141_140_112, k141_168_3, k141_21_18, k141_243_22, k141_134_157, k141_24_1, k141_21_13, k141_87_23, k141_284_54, k141_134_34, k141_99_90

Subsystem: Fatty Acid Metabolism